Histidine metabolism in Limosilactobacillus reuteri
Subsystem of Lactobacillus reuteri strain HI24 (Tjmoutinho/Lactobacillus), a genome-scale metabolic model of Limosilactobacillus reuteri. It holds 5 reactions and 6 genes.
The model file names no subsystems; reactions are grouped by the subsystem or pathway that their identifiers have in BiGG, VMH, KEGG or MetaCyc, so a group may be only a fragment of its pathway.

- H2O + Anserine ⇌ beta-Alanine + 1-Methylhistidine in the cytosol. beta-Alanyl-N(pai)-methyl-L-histidine hydrolase (EC 3.4.13.20, 3.4.13.5), encoded by 1598_._264_._peg_._1581 or 1598_._264_._peg_._634.
- H2O + N-Formyl-L-aspartate ⇌ L-Aspartate + Formate in the cytosol. N-Formyl-L-aspartate amidohydrolase (EC 3.5.1.15, 3.5.1.8), encoded by 1598_._264_._peg_._120.
- L-Glutamate + Formamide → H2O + N-Formimino-L-glutamate in the cytosol. N-Formimino-L-glutamate formiminohydrolase (EC 3.5.3.8), encoded by 1598_._264_._peg_._984.
- L-Glutamate + 5-Formiminotetrahydrofolate ⇌ Tetrahydrofolate + N-Formimino-L-glutamate in the cytosol. 5-Formiminotetrahydrofolate:L-glutamate N-formiminotransferase (EC 2.1.2.5), encoded by 1598_._264_._peg_._2220.
- D-erythro-imidazol-glycerol-phosphate → H2O + imidazole acetol-phosphate in the cytosol. D-erythro-1-(Imidazol-4-yl)glycerol 3-phosphate hydro-lyase (EC 4.2.1.19), encoded by 1598_._264_._peg_._1523.